Path2Models BMID000000142655: Selenocompound metabolism
Organism: Bacillus amyloliquefaciens subsp. plantarum YAU B9601-Y2
10 reactions and 13 genes.
The model assigns no subsystems; reactions are grouped by the KEGG pathway of their KEGG reaction, so a group may be only a fragment of its pathway. Arrows are two-way because the pipeline did not curate directions.

1. Hydrogen selenide:NADP+ oxidoreductase, EC 1.8.1.2, 1.8.1.9
   2 H(+) + 3 H2O + 3 NADP(+) + hydrogen selenide <=> 5 H(+) + selenous acid + 3 NADPH  (intracellular)
   Genes: BANAU_0290 or BANAU_2262 or BANAU_3105 or BANAU_3382

2. L-selenocysteine selenide-lyase (L-alanine-forming), EC 4.4.1.16
   H(+) + L-alanine zwitterion + an oxidized electron acceptor + hydrogen selenide <=> AH2 + L-selenocysteine zwitterion  (intracellular)
   Genes: BANAU_3167

3. O-phosphorylhomoserine:selenocysteine Se-(3-amino-3-carboxypropyl)transferase, EC 2.5.1.-, 2.5.1.48
   H(+) + O-phosphonato-L-homoserine(2-) + L-selenocysteine zwitterion <=> H(+) + L-selenocystathionine + phosphate  (intracellular)
   Genes: BANAU_1099

4. O4-succinyl-L-homoserine:L-selenocysteine Se-(3-amino-3-carboxypropyl)transferase, EC 2.5.1.48
   H(+) + L-selenocystathionine + succinate(2-) <=> L-selenocysteine zwitterion + O-succinyl-L-homoserinate(1-)  (intracellular)
   Genes: BANAU_1099

5. Selenocystathionine L-homocysteine-lyase (deaminating), EC 4.4.1.8
   2 H(+) + NH4(+) + pyruvate + selenohomocysteine <=> 2 H(+) + L-selenocystathionine + H2O  (intracellular)
   Genes: BANAU_1100 or BANAU_2593 or BANAU_3043

6. ATP:selenate adenylyltransferase, EC 2.7.7.4
   2 H(+) + selenic acid + ATP <=> 2 H(+) + diphosphate(3-) + adenosine 5'-phosphoselenate  (intracellular)
   Genes: BANAU_1510

7. Selenomethionine:tRNAMet ligase (AMP-forming), EC 6.1.1.10
   diphosphate(3-) + AMP + Sem-tRNA(Met) <=> L-selenomethionine + ATP + tRNA(Met)  (intracellular)
   Genes: BANAU_0038

8. 5-methyltetrahydropteroyltri-L-glutamate:L-selenohomocysteine Se-methyltransferase, EC 2.1.1.13, 2.1.1.14
   5 H(+) + L-selenomethionine + tetrahydropteroyltri-L-glutamate(4-) <=> 5 H(+) + selenohomocysteine + 5-methyltetrahydropteroyltri-L-glutamate(4-)  (intracellular)
   Genes: BANAU_1240 or BANAU_3794

9. Se-methyl-L-selenocysteine methaneselenol-lyase (deaminating; pyruvate-forming), EC 4.4.1.16
   H2O + Se-methyl-L-selenocysteine zwitterion <=> NH4(+) + pyruvate + methylselenol  (intracellular)
   Genes: BANAU_3167

10. methaneselenol:NADP+ oxidoreductase, EC 1.8.1.9
   2 H2O + 2 NADP(+) + methylselenol <=> 2 H(+) + Methylselenic acid + 2 NADPH  (intracellular)
   Genes: BANAU_0290 or BANAU_2262 or BANAU_3105 or BANAU_3382

Genes: BANAU_0290, BANAU_2262, BANAU_3105, BANAU_3382, BANAU_0038, BANAU_1099, BANAU_3167, BANAU_1510, BANAU_1100, BANAU_2593, BANAU_3043, BANAU_1240, BANAU_3794